One subsystem of GCF_020709245.1 (pascalaldo/bigg_models_data), a genome-scale metabolic model of an organism or community that the file does not name: 18 reactions and 17 genes.
The model file names no subsystems; reactions are grouped by the subsystem or pathway that their identifiers have in BiGG, VMH, KEGG or MetaCyc, so a group may be only a fragment of its pathway.

- 4-Aminobutanal + H2O + Nicotinamide adenine dinucleotide -> 4-Aminobutanoate + 2 H+ + Nicotinamide adenine dinucleotide - reduced in the cytosol. Aminobutyraldehyde dehydrogenase (EC 1.2.1.-, 1.2.1.19, 1.2.1.3), encoded by CLOINNGCF_020709245_06385.
- N2-Acetyl-L-ornithine + H2O -> Acetate + Ornithine in the cytosol. Acetylornithine deacetylase (EC 3.5.1.14, 3.5.1.16), encoded by CLOINNGCF_020709245_14270.
- Carbamoyl phosphate + Ornithine <-> L-Citrulline + H+ + Phosphate in the cytosol. Ornithine carbamoyltransferase (EC 2.1.3.3), encoded by CLOINNGCF_020709245_21580.
- L-Aspartate + ATP + L-Citrulline -> AMP + N(omega)-(L-Arginino)succinate + H+ + Diphosphate in the cytosol. Argininosuccinate synthase (EC 6.3.4.5), encoded by CLOINNGCF_020709245_21550.
- N(omega)-(L-Arginino)succinate <-> L-Arginine + Fumarate in the cytosol. Argininosuccinate lyase (EC 4.3.2.1), encoded by CLOINNGCF_020709245_21555.
- N2-Acetyl-L-ornithine + 2-Oxoglutarate <-> N-Acetyl-L-glutamate 5-semialdehyde + L-Glutamate in the cytosol. Acetylornithine transaminase (EC 2.6.1.11), encoded by CLOINNGCF_020709245_21575.
- N-Acetyl-L-glutamate 5-semialdehyde + Nicotinamide adenine dinucleotide phosphate + Phosphate <-> N-Acetyl-L-glutamyl 5-phosphate + H+ + Nicotinamide adenine dinucleotide phosphate - reduced in the cytosol. N-acetyl-g-glutamyl-phosphate reductase (EC 1.2.1.38), encoded by CLOINNGCF_020709245_21560.
- Acetyl-CoA + L-Glutamate -> N-Acetyl-L-glutamate + Coenzyme A + H+ in the cytosol. N-acetylglutamate synthase (EC 2.3.1.1), encoded by CLOINNGCF_020709245_21565.
- N-Acetyl-L-glutamate + ATP -> N-Acetyl-L-glutamyl 5-phosphate + ADP in the cytosol. Acetylglutamate kinase (EC 2.7.2.8), encoded by CLOINNGCF_020709245_21570.
- ATP + L-Glutamate -> ADP + L-Glutamate 5-phosphate in the cytosol. Glutamate 5-kinase (EC 2.7.2.11), encoded by CLOINNGCF_020709245_09085.
- L-Glutamate 5-phosphate + H+ + Nicotinamide adenine dinucleotide phosphate - reduced -> L-Glutamate 5-semialdehyde + Nicotinamide adenine dinucleotide phosphate + Phosphate in the cytosol. Glutamate-5-semialdehyde dehydrogenase (EC 1.2.1.41), encoded by CLOINNGCF_020709245_09090.
- L-Glutamate 5-semialdehyde -> 1-Pyrroline-5-carboxylate + H2O + H+ in the cytosol. L-glutamate 5-semialdehyde dehydratase (spontaneous), spontaneous (no gene).
- 1-Pyrroline-5-carboxylate + 2 H+ + Nicotinamide adenine dinucleotide phosphate - reduced -> Nicotinamide adenine dinucleotide phosphate + L-Proline in the cytosol. Pyrroline-5-carboxylate reductase (EC 1.5.1.2), encoded by CLOINNGCF_020709245_06640 or CLOINNGCF_020709245_09045.
- 1-Pyrroline-5-carboxylate + 2 H+ + Nicotinamide adenine dinucleotide - reduced -> Nicotinamide adenine dinucleotide + L-Proline in the cytosol. Pyrroline-5-carboxylate reductase(nadh) (EC 1.5.1.2, 1.5.99.8), encoded by CLOINNGCF_020709245_06640 or CLOINNGCF_020709245_09045.
- H2O + L-Prolinylglycine -> Glycine + L-Proline in the cytosol. Aminopeptidase (pro-gly), encoded by CLOINNGCF_020709245_09220.
- 2 ATP + L-Glutamine + H2O + Bicarbonate -> 2 ADP + Carbamoyl phosphate + L-Glutamate + 2 H+ + Phosphate in the cytosol. Carbamoyl-phosphate synthase (glutamine-hydrolysing) (EC 6.3.5.5), encoded by CLOINNGCF_020709245_21545 or (CLOINNGCF_020709245_21245 and CLOINNGCF_020709245_21250).
- L 1 Pyrroline 3 hydroxy 5 carboxylate + 2 H+ + Nicotinamide adenine dinucleotide phosphate - reduced <-> Trans 4 Hydroxy L proline + Nicotinamide adenine dinucleotide phosphate in the cytosol. L hydroxyproline reductase  NADP (EC 1.5.1.12, 1.5.1.2), encoded by CLOINNGCF_020709245_06640.
- Trans 4 Hydroxy L proline + Nicotinamide adenine dinucleotide <-> L 1 Pyrroline 3 hydroxy 5 carboxylate + 2 H+ + Nicotinamide adenine dinucleotide - reduced in the cytosol. Trans-4-Hydroxy-L-proline:NAD+ 5-oxidoreductase Arginine and proline metabolism EC:1.5.1.2 (EC 1.5.1.12), encoded by CLOINNGCF_020709245_06640.

Genes: CLOINNGCF_020709245_06385, CLOINNGCF_020709245_21570, CLOINNGCF_020709245_21565, CLOINNGCF_020709245_14270, CLOINNGCF_020709245_21575, CLOINNGCF_020709245_21560, CLOINNGCF_020709245_09220, CLOINNGCF_020709245_21555, CLOINNGCF_020709245_21550, CLOINNGCF_020709245_21545, CLOINNGCF_020709245_21245, CLOINNGCF_020709245_21250, CLOINNGCF_020709245_09090, CLOINNGCF_020709245_09085, CLOINNGCF_020709245_06640, CLOINNGCF_020709245_21580, CLOINNGCF_020709245_09045

Subsystem: Arginine and proline metabolism